Plant polysaccharide degradation in Escherichia coli 93 0056
Subsystem of AGORA2 Escherichia coli 93 0056, a genome-scale metabolic model of Escherichia coli 93 0056, version 2.01. It holds 6 reactions and 5 genes.

reaction | equation | compartment | EC | gene rule | PMID
UDP-apiose:apigenin 7-O-beta-D-glucoside 2-O-beta-D-apiofuranosyltransferase | Apigenin 7-O-beta-D-glucoside + UDP-apiose ⇌ Apigenin 7-O-[beta-D-apiosyl-(1->2)-beta-D-glucoside] + H+ + UDP | cytosol | - | EC930056_RS21645 | -
ATP:L-arabinose 1-phosphotransferase | L-arabinose + ATP ⇌ ADP + beta-L-Arabinose 1-phosphate | cytosol | - | EC930056_RS02145 or WP_000144081.1 | -
a-galactosidase (melibiose) | H2O + Melibiose → D-Galactose + D-glucose | cytosol | 3.2.1.22 | EC930056_RS01050 | -
a-galactosidase (stachyose) | H2O + Stachyose ⇌ D-Galactose + Raffinose | cytosol | 3.2.1.22 | EC930056_RS01050 | -
Raffinose galactohydrolase | H2O + Raffinose → D-Galactose + Sucrose | cytosol | 3.2.1.22 | EC930056_RS01050 | -
Vicianin hydrolase | Benzaldehyde cyanohydrin + Vicianose ⇌ H2O + (R)-Vicianin | cytosol | - | EC930056_RS03175 | -

Genes: EC930056_RS21645, EC930056_RS02145, WP_000144081.1, EC930056_RS01050, EC930056_RS03175